One subsystem of all_models_refined (auz107/DS_Lab), a genome-scale metabolic model of Synechocystis sp. PCC 6803: 12 reactions and 11 genes.

1. galactokinase
   ATP + D-Galactose => ADP + H+ + alpha-D-Galactose 1-phosphate  (cytosol)

2. alpha-glucosidase, EC 3.2.1.20
   H2O + Maltose => 2 D-Glucose  (cytosol)
   Genes: sll1676

3. UTP-glucose-1-phosphate uridylyltransferase
   H+ + UTP + D-Glucose 1-phosphate <=> Diphosphate + UDPglucose  (cytosol)

4. sucrose phosphate synthase, EC 2.4.1.14
   D-Fructose 6-phosphate + UDPglucose => H+ + UDP + Sucrose 6-phosphate  (cytosol)
   Genes: sll0045

5. sucrose-phosphate phosphatase, EC 3.1.3.24
   H2O + Sucrose 6-phosphate => Phosphate + Sucrose  (cytosol)
   Genes: slr0953

6. 1,4-alpha-glucan branching enzyme (glycogen -> bglycogen), EC 2.4.1.18
   Glycogen => branching glycogen  (cytosol)
   Genes: sll0158

7. glycogen phosphorylase, EC 2.4.1.1
   Phosphate + branching glycogen => D-Glucose 1-phosphate  (cytosol)
   Genes: (sll1356) or (slr1367)

8. glucose-1-phosphate adenylyltransferase, EC 2.7.7.27
   ATP + H+ + D-Glucose 1-phosphate => Diphosphate + ADPglucose  (cytosol)
   Genes: slr1176

9. glycogen synthase (ADPGlc), EC 2.4.1.21
   ADPglucose => ADP + H+ + Glycogen  (cytosol)
   Genes: sll0945 or sll1393

10. glycogen phosphorylase
   Phosphate + Glycogen => D-Glucose 1-phosphate  (cytosol)
   Genes: sll0158 or sll1356 or slr1367

11. glucosylglycerol-phosphate synthase, EC 2.4.1.213
   Glycerol 3-phosphate + ADPglucose => ADP + H+ + 2-(beta-D-Glucosyl)-sn-glycerol 3-phosphate  (cytosol)
   Genes: sll1566

12. glucosylglycerol 3-phosphatase, EC 3.1.3.69
   H2O + 2-(beta-D-Glucosyl)-sn-glycerol 3-phosphate => Phosphate + 2-(beta-D-Glucosyl)-sn-glycerol  (cytosol)
   Genes: slr0746

Genes: sll0158, sll1356, slr1367, sll0945, sll1393, slr1176, sll1676, sll0045, slr0953, sll1566, slr0746

Subsystem: Starch and sucrose metabolism